Cardiolipin Biosynthesis CL(i-13:0/i-17:0/i-15:0/i-20:0) (SMP0058682, PW059607)

Organism: Homo sapiens
Category: Disease

Summary
Cardiolipin (CL) is an important component of the inner mitochondrial membrane where it constitutes about 20% of the total lipid composition. It is essential for the optimal function of numerous enzymes that are involved in mitochondrial energy metabolism. (Wikipedia) Cardiolipin biosynthesis occurs mainly in the mitochondria, but there also exists an alternative synthesis route for CDP-diacylglycerol that takes place in the endoplasmic reticulum. This second route may supplement this pathway. All membrane-localized enzymes are coloured dark green in the image. First, dihydroxyacetone phosphate (or glycerone phosphate) from glycolysis is used by the cytosolic enzyme glycerol-3-phosphate dehydrogenase [NAD(+)] to synthesize sn-glycerol 3-phosphate. Second, the mitochondrial outer membrane enzyme glycerol-3-phosphate acyltransferase esterifies an acyl-group to the sn-1 position of sn-glycerol 3-phosphate to form 1-acyl-sn-glycerol 3-phosphate (lysophosphatidic acid or LPA). Third, the enzyme 1-acyl-sn-glycerol-3-phosphate acyltransferase converts LPA into phosphatidic acid (PA or 1,2-diacyl-sn-glycerol 3-phosphate) by esterifying an acyl-group to the sn-2 position of the glycerol backbone. PA is then transferred to the inner mitochondrial membrane to continue cardiolipin synthesis. Fourth, magnesium-dependent phosphatidate cytidylyltransferase catalyzes the conversion of PA into CDP-diacylglycerol. Fifth, CDP-diacylglycerol--glycerol-3-phosphate 3-phosphatidyltransferase synthesizes phosphatidylglycerophosphate (PGP). Sixth, phosphatidylglycerophosphatase and protein-tyrosine phosphatase dephosphorylates PGP to form phosphatidylglycerol (PG). Last, cardiolipin synthase catalyzes the synthesis of cardiolipin by transferring a phosphatidyl group from a second CDP-diacylglycerol to PG. It requires a divalent metal cation cofactor. Newly synthesized cardiolipins undergo remodeling, a process carried out by the enzyme tafazzin. A mutated tafazzin gene disrupts this post-synthetic remodeling and causes Barth syndrome (BTHS), an X-linked human disease (PMID: 16973164). BTHS patients seem to lack acyl specificity and consequently, many potential cardiolipin species can exist (PMID: 16226238).

Reactions and transport
1. NADH + Dihydroxyacetone phosphate + Hydrogen Ion => NAD + Glycerol 3-phosphate; enzyme: Glycerol-3-phosphate dehydrogenase [NAD(+)], cytoplasmic (GPD1)
2. Isotridecanoyl-CoA + Glycerol 3-phosphate => Coenzyme A + LPA(i-13:0/0:0); enzyme: Glycerol-3-phosphate acyltransferase 1, mitochondrial (GPAM)
3. LPA(i-13:0/0:0) + Isoheptadecanoyl-CoA => Coenzyme A + PA(i-13:0/i-17:0); enzyme: 1-acyl-sn-glycerol-3-phosphate acyltransferase epsilon (AGPAT5)
4. Cytidine triphosphate + PA(i-13:0/i-17:0) => CDP-DG(i-13:0/i-17:0) + Pyrophosphate; enzyme: Phosphatidate cytidylyltransferase 2 (CDS2); EC 2.7.7.41
5. CDP-DG(i-13:0/i-17:0) + Glycerol 3-phosphate => Cytidine monophosphate + PGP(i-13:0/i-17:0); enzyme: CDP-diacylglycerol--glycerol-3-phosphate 3-phosphatidyltransferase, mitochondrial (PGS1); EC 2.7.8.5
6. Water + PGP(i-13:0/i-17:0) => PG(i-13:0/i-17:0) + Phosphate; enzyme: Phosphatidylglycerophosphatase and protein-tyrosine phosphatase 1 (PTPMT1)
7. CDP-DG(i-15:0/i-20:0) + PG(i-13:0/i-17:0) => Cytidine monophosphate + CL(i-13:0/i-17:0/i-15:0/i-20:0); enzyme: Cardiolipin synthase (CRLS1)

Linked pathways
Glycolysis via Dihydroxyacetone phosphate

Proteins
Phosphatidate cytidylyltransferase 2 (CDS2, O95674); Cardiolipin synthase (CRLS1, Q9UJA2); CDP-diacylglycerol--glycerol-3-phosphate 3-phosphatidyltransferase, mitochondrial (PGS1, Q32NB8); Glycerol-3-phosphate acyltransferase 1, mitochondrial (GPAM, Q9HCL2); Glycerol-3-phosphate dehydrogenase [NAD(+)], cytoplasmic (GPD1, P21695); Phosphatidylglycerophosphatase and protein-tyrosine phosphatase 1 (PTPMT1, Q8WUK0); 1-acyl-sn-glycerol-3-phosphate acyltransferase epsilon (AGPAT5, Q9NUQ2)

Metabolites
CDP-DG(i-13:0/i-17:0); CDP-DG(i-15:0/i-20:0); CL(i-13:0/i-17:0/i-15:0/i-20:0); Coenzyme A; Cytidine monophosphate; Cytidine triphosphate; Dihydroxyacetone phosphate; Glycerol 3-phosphate; Hydrogen Ion; Isoheptadecanoyl-CoA; Isotridecanoyl-CoA; LPA(i-13:0/0:0); NAD; NADH; PA(i-13:0/i-17:0); PG(i-13:0/i-17:0); PGP(i-13:0/i-17:0); Phosphate; Pyrophosphate; Water

References
PMID 16678169, PMID 21173190, PMID 22409430, PMID 18238778, PMID 16460752, PMID 24549054, PMID 7772607, PMID 14702039, PMID 17974005